# Metabolic pathways - Actinobacteria bacterium (part 2 of 5)
KEGG pathway abai01100
Organism: Actinobacteria bacterium (Prokaryotes > Bacteria > Actinomycetota > unclassified Actinomycetes)
The steps and any description are KEGG's general ones. This genome's genes are matched to them by orthology.
Only part of this genome's gene assignments is listed here.

Pyruvate oxidation, pyruvate => acetyl-CoA (module M00307, complete in this genome):
  Alternative to steps 1-3: Pyruvate <=> Acetyl-CoA. Pyruvate + CoA + NAD+ <=> Acetyl-CoA + CO2 + NADH + H+ (R00209, EC 1.2.1.104). Catalysed by pyruvate dehydrogenase E1 component: IMCC26256_111271; dihydrolipoyl dehydrogenase: IMCC26256_111948; pyruvate dehydrogenase E2 component (dihydrolipoyllysine-residue acetyltransferase): IMCC26256_111947. Alternatively: 2 Reduced ferredoxin + Acetyl-CoA + CO2 + 2 H+ <=> 2 Oxidized ferredoxin + Pyruvate + CoA (R01196, EC 1.2.7.11). Catalysed by 2-oxoglutarate/2-oxoacid ferredoxin oxidoreductase subunit alpha: IMCC26256_111088; 2-oxoglutarate/2-oxoacid ferredoxin oxidoreductase subunit beta: IMCC26256_111089.
Step 4: Enzyme N6-(dihydrolipoyl)lysine <=> Enzyme N6-(lipoyl)lysine. Reaction R07618 (IMCC26256_111948), as in step 6 of module M00009.

Arginine biosynthesis, ornithine => arginine (module M00844, complete in this genome):
Step 1: Carbamoyl phosphate + L-Ornithine <=> L-Citrulline. Carbamoyl phosphate + L-Ornithine <=> Orthophosphate + L-Citrulline (R01398, EC 2.1.3.3). Catalysed by ornithine carbamoyltransferase: IMCC26256_111062.
Step 2: L-Citrulline + L-Aspartate <=> N-(L-Arginino)succinate. ATP + L-Citrulline + L-Aspartate <=> AMP + Diphosphate + N-(L-Arginino)succinate (R01954, EC 6.3.4.5). Catalysed by argininosuccinate synthase: IMCC26256_111064.
Step 3: N-(L-Arginino)succinate <=> L-Arginine + Fumarate. N-(L-Arginino)succinate <=> Fumarate + L-Arginine (R01086, EC 4.3.2.1). Catalysed by argininosuccinate lyase: IMCC26256_111065.

GDP-Man biosynthesis, Fru-6P => GDP-Man (module M01000, complete in this genome):
Step 1: D-Fructose 6-phosphate <=> D-Mannose 6-phosphate. D-Mannose 6-phosphate <=> D-Fructose 6-phosphate (R00772, EC 5.3.1.8). Catalysed by glucose/mannose-6-phosphate isomerase: IMCC26256_111635.
Step 2: D-Mannose 6-phosphate <=> D-Mannose 1-phosphate (R01818, EC 5.4.2.8). Catalysed by phosphomannomutase: IMCC26256_111637.
Step 3: D-Mannose 1-phosphate <=> GDP-mannose. GTP + D-Mannose 1-phosphate <=> Diphosphate + GDP-mannose (R00885, EC 2.7.7.13). Catalysed by mannose-1-phosphate guanylyltransferase: IMCC26256_111649.

GDP-D-Rha biosynthesis, GDP-Man => GDP-D-Rha (module M01018, complete in this genome):
Step 1: GDP-mannose <=> GDP-4-dehydro-6-deoxy-D-mannose. GDP-mannose <=> GDP-4-dehydro-6-deoxy-D-mannose + H2O (R00888, EC 4.2.1.47). Catalysed by GDPmannose 4,6-dehydratase: IMCC26256_11144.
Step 2: GDP-4-dehydro-6-deoxy-D-mannose <=> GDP-6-deoxy-D-mannose. GDP-6-deoxy-D-mannose + NAD+ <=> GDP-4-dehydro-6-deoxy-D-mannose + NADH + H+ (R03397, EC 1.1.1.281). Catalysed by GDP-4-dehydro-6-deoxy-D-mannose reductase: IMCC26256_111953. Alternatively: GDP-6-deoxy-D-mannose + NADP+ <=> GDP-4-dehydro-6-deoxy-D-mannose + NADPH + H+ (R03399, EC 1.1.1.281). Catalysed by GDP-4-dehydro-6-deoxy-D-mannose reductase: IMCC26256_111953.

beta-Oxidation (module M00087, partly present):
Step 1: Palmitoyl-CoA <=> trans-Hexadec-2-enoyl-CoA. Palmitoyl-CoA + FAD <=> trans-Hexadec-2-enoyl-CoA + FADH2 (R01279, EC 1.3.8.7). Catalysed by acyl-CoA dehydrogenase: IMCC26256_111872, IMCC26256_11664, IMCC26256_11729.
Step 2: trans-Hexadec-2-enoyl-CoA <=> (S)-3-Hydroxyhexadecanoyl-CoA. (S)-3-Hydroxyhexadecanoyl-CoA <=> trans-Hexadec-2-enoyl-CoA + H2O (R04738, EC 4.2.1.17). Catalysed by enoyl-CoA hydratase: IMCC26256_111599, IMCC26256_11405.
Step 3: (S)-3-Hydroxyhexadecanoyl-CoA <=> 3-Oxopalmitoyl-CoA. Reaction R04737.
Step 4: 3-Oxopalmitoyl-CoA <=> Tetradecanoyl-CoA + Acetyl-CoA. Tetradecanoyl-CoA + Acetyl-CoA <=> CoA + 3-Oxopalmitoyl-CoA (R03991, EC 2.3.1.16). Catalysed by acetyl-CoA acyltransferase: IMCC26256_111842, IMCC26256_11715, IMCC26256_1140.
Step 5: Tetradecanoyl-CoA <=> trans-Tetradec-2-enoyl-CoA. Tetradecanoyl-CoA + FAD <=> trans-Tetradec-2-enoyl-CoA + FADH2 (R03990, EC 1.3.8.7). Catalysed by acyl-CoA dehydrogenase: IMCC26256_111872, IMCC26256_11664, IMCC26256_11729.
Step 6: trans-Tetradec-2-enoyl-CoA <=> (S)-3-Hydroxytetradecanoyl-CoA. (S)-3-Hydroxytetradecanoyl-CoA <=> trans-Tetradec-2-enoyl-CoA + H2O (R04740, EC 4.2.1.17). Catalysed by enoyl-CoA hydratase: IMCC26256_111599, IMCC26256_11405.
Step 7: (S)-3-Hydroxytetradecanoyl-CoA <=> 3-Oxotetradecanoyl-CoA. Reaction R04739.
Step 8: 3-Oxotetradecanoyl-CoA <=> Lauroyl-CoA + Acetyl-CoA. Lauroyl-CoA + Acetyl-CoA <=> CoA + 3-Oxotetradecanoyl-CoA (R03858, EC 2.3.1.16). Catalysed by acetyl-CoA acyltransferase: IMCC26256_111842, IMCC26256_11715, IMCC26256_1140.
Step 9: Lauroyl-CoA <=> 2-trans-Dodecenoyl-CoA. Lauroyl-CoA + FAD <=> 2-trans-Dodecenoyl-CoA + FADH2 (R03857, EC 1.3.8.7). Catalysed by acyl-CoA dehydrogenase: IMCC26256_111872, IMCC26256_11664, IMCC26256_11729.
Step 10: 2-trans-Dodecenoyl-CoA <=> (S)-3-Hydroxydodecanoyl-CoA. (S)-3-Hydroxydodecanoyl-CoA <=> 2-trans-Dodecenoyl-CoA + H2O (R04170, EC 4.2.1.17). Catalysed by enoyl-CoA hydratase: IMCC26256_111599, IMCC26256_11405.
Step 11: (S)-3-Hydroxydodecanoyl-CoA <=> 3-Oxododecanoyl-CoA. Reaction R04741.
Step 12: 3-Oxododecanoyl-CoA <=> Decanoyl-CoA + Acetyl-CoA. Decanoyl-CoA + Acetyl-CoA <=> CoA + 3-Oxododecanoyl-CoA (R04742, EC 2.3.1.16). Catalysed by acetyl-CoA acyltransferase: IMCC26256_111842, IMCC26256_11715, IMCC26256_1140.
Step 13: Decanoyl-CoA <=> trans-Dec-2-enoyl-CoA. Decanoyl-CoA + FAD <=> trans-Dec-2-enoyl-CoA + FADH2 (R04754, EC 1.3.8.7). Catalysed by acyl-CoA dehydrogenase: IMCC26256_111872, IMCC26256_11664, IMCC26256_11729.
Step 14: trans-Dec-2-enoyl-CoA <=> (S)-Hydroxydecanoyl-CoA. (S)-Hydroxydecanoyl-CoA <=> trans-Dec-2-enoyl-CoA + H2O (R04744, EC 4.2.1.17). Catalysed by enoyl-CoA hydratase: IMCC26256_111599, IMCC26256_11405.
Step 15: (S)-Hydroxydecanoyl-CoA <=> 3-Oxodecanoyl-CoA. Reaction R04743.
Step 16: 3-Oxodecanoyl-CoA <=> Octanoyl-CoA + Acetyl-CoA. Octanoyl-CoA + Acetyl-CoA <=> CoA + 3-Oxodecanoyl-CoA (R03778, EC 2.3.1.16). Catalysed by acetyl-CoA acyltransferase: IMCC26256_111842, IMCC26256_11715, IMCC26256_1140.
Step 17: Octanoyl-CoA <=> trans-Oct-2-enoyl-CoA. Octanoyl-CoA + FAD <=> trans-Oct-2-enoyl-CoA + FADH2 (R03777, EC 1.3.8.7). Catalysed by acyl-CoA dehydrogenase: IMCC26256_111872, IMCC26256_11664, IMCC26256_11729.
Step 18: trans-Oct-2-enoyl-CoA <=> (S)-3-Hydroxyoctanoyl-CoA. (S)-3-Hydroxyoctanoyl-CoA <=> trans-Oct-2-enoyl-CoA + H2O (R04746, EC 4.2.1.17). Catalysed by enoyl-CoA hydratase: IMCC26256_111599, IMCC26256_11405.
Step 19: (S)-3-Hydroxyoctanoyl-CoA <=> 3-Oxooctanoyl-CoA. Reaction R04745.
Step 20: 3-Oxooctanoyl-CoA <=> Hexanoyl-CoA + Acetyl-CoA. Hexanoyl-CoA + Acetyl-CoA <=> CoA + 3-Oxooctanoyl-CoA (R04747, EC 2.3.1.16). Catalysed by acetyl-CoA acyltransferase: IMCC26256_111842, IMCC26256_11715, IMCC26256_1140.
Step 21: Hexanoyl-CoA <=> trans-Hex-2-enoyl-CoA. Hexanoyl-CoA + FAD <=> trans-Hex-2-enoyl-CoA + FADH2 (R04751, EC 1.3.8.7). Catalysed by acyl-CoA dehydrogenase: IMCC26256_111872, IMCC26256_11664, IMCC26256_11729.
Step 22: trans-Hex-2-enoyl-CoA <=> (S)-Hydroxyhexanoyl-CoA. (S)-Hydroxyhexanoyl-CoA <=> trans-Hex-2-enoyl-CoA + H2O (R04749, EC 4.2.1.17). Catalysed by enoyl-CoA hydratase: IMCC26256_111599, IMCC26256_11405.
Step 23: (S)-Hydroxyhexanoyl-CoA <=> 3-Oxohexanoyl-CoA. Reaction R04748.
Step 24: 3-Oxohexanoyl-CoA <=> Butanoyl-CoA + Acetyl-CoA. Acetyl-CoA + Butanoyl-CoA <=> CoA + 3-Oxohexanoyl-CoA (R01177, EC 2.3.1.16, 2.3.1.9). Catalysed by acetyl-CoA C-acetyltransferase: IMCC26256_111310, IMCC26256_111355, IMCC26256_111702, IMCC26256_111792, IMCC26256_111842, IMCC26256_11568, IMCC26256_11715, IMCC26256_11919; acetyl-CoA acyltransferase: IMCC26256_111842, IMCC26256_11715, IMCC26256_1140.
Step 25: Butanoyl-CoA <=> Crotonoyl-CoA. Butanoyl-CoA + FAD <=> FADH2 + Crotonoyl-CoA (R01175, EC 1.3.8.7). Catalysed by acyl-CoA dehydrogenase: IMCC26256_111872, IMCC26256_11664, IMCC26256_11729.
Step 26: Crotonoyl-CoA <=> (S)-3-Hydroxybutanoyl-CoA. (S)-3-Hydroxybutanoyl-CoA <=> Crotonoyl-CoA + H2O (R03026, EC 4.2.1.17). Catalysed by enoyl-CoA hydratase: IMCC26256_111599, IMCC26256_11405.
Step 27: (S)-3-Hydroxybutanoyl-CoA <=> Acetoacetyl-CoA. Reaction R01975.
Step 28: Acetoacetyl-CoA <=> Acetyl-CoA. 2 Acetyl-CoA <=> CoA + Acetoacetyl-CoA (R00238, EC 2.3.1.16, 2.3.1.9). Catalysed by acetyl-CoA C-acetyltransferase: IMCC26256_111310, IMCC26256_111355, IMCC26256_111702, IMCC26256_111792, IMCC26256_111842, IMCC26256_11568, IMCC26256_11715, IMCC26256_11919; acetyl-CoA acyltransferase: IMCC26256_111842, IMCC26256_11715, IMCC26256_1140.

Tetrahydrofolate biosynthesis, GTP => THF (module M00126, partly present):
Step 1: GTP <=> Formamidopyrimidine nucleoside triphosphate. GTP + H2O <=> Formamidopyrimidine nucleoside triphosphate (R00428, EC 3.5.4.16). Catalysed by GTP cyclohydrolase IA: IMCC26256_11244.
Step 2: Formamidopyrimidine nucleoside triphosphate <=> 2,5-Diaminopyrimidine nucleoside triphosphate. Formamidopyrimidine nucleoside triphosphate + H2O <=> 2,5-Diaminopyrimidine nucleoside triphosphate + Formate (R05046, EC 3.5.4.16). Catalysed by GTP cyclohydrolase IA: IMCC26256_11244.
Step 3: 2,5-Diaminopyrimidine nucleoside triphosphate <=> 2,5-Diamino-6-(5'-triphosphoryl-3',4'-trihydroxy-2'-oxopentyl)-amino-4-oxopyrimidine (R05048, EC 3.5.4.16). Catalysed by GTP cyclohydrolase IA: IMCC26256_11244.
Step 4: 2,5-Diamino-6-(5'-triphosphoryl-3',4'-trihydroxy-2'-oxopentyl)-amino-4-oxopyrimidine <=> 7,8-Dihydroneopterin 3'-triphosphate. 7,8-Dihydroneopterin 3'-triphosphate + H2O <=> 2,5-Diamino-6-(5'-triphosphoryl-3',4'-trihydroxy-2'-oxopentyl)-amino-4-oxopyrimidine (R04639, EC 3.5.4.16). Catalysed by GTP cyclohydrolase IA: IMCC26256_11244.
Step 5: 7,8-Dihydroneopterin 3'-triphosphate <=> Dihydroneopterin phosphate. Reaction R04638.
Step 6: Dihydroneopterin phosphate <=> 7,8-Dihydroneopterin. Reaction R04621.
Step 7: 7,8-Dihydroneopterin <=> 6-(Hydroxymethyl)-7,8-dihydropterin. 7,8-Dihydroneopterin <=> Glycolaldehyde + 6-(Hydroxymethyl)-7,8-dihydropterin (R03504, EC 4.1.2.25). Catalysed by 7,8-dihydroneopterin aldolase/epimerase/oxygenase: IMCC26256_11247.
Step 8: 6-(Hydroxymethyl)-7,8-dihydropterin <=> 6-Hydroxymethyl-7,8-dihydropterin diphosphate. ATP + 6-(Hydroxymethyl)-7,8-dihydropterin <=> AMP + 6-Hydroxymethyl-7,8-dihydropterin diphosphate (R03503, EC 2.7.6.3). Catalysed by 2-amino-4-hydroxy-6-hydroxymethyldihydropteridine diphosphokinase: IMCC26256_11248.
Step 9: From the product of step 7: 6-(Hydroxymethyl)-7,8-dihydropterin <=> Dihydropteroate. 6-(Hydroxymethyl)-7,8-dihydropterin + 4-Aminobenzoate <=> Dihydropteroate + H2O (R03066, EC 2.5.1.15). Catalysed by dihydropteroate synthase: IMCC26256_111787, IMCC26256_11245.
Step 10: From the product of step 8: 6-Hydroxymethyl-7,8-dihydropterin diphosphate <=> Dihydropteroate. 6-Hydroxymethyl-7,8-dihydropterin diphosphate + 4-Aminobenzoate <=> Diphosphate + Dihydropteroate (R03067, EC 2.5.1.15). Catalysed by dihydropteroate synthase: IMCC26256_111787, IMCC26256_11245.
Step 11: Dihydropteroate <=> Dihydrofolate. ATP + Dihydropteroate + L-Glutamate <=> ADP + Orthophosphate + Dihydrofolate (R02237, EC 6.3.2.12, 6.3.2.17). Catalysed by dihydrofolate synthase / folylpolyglutamate synthase: IMCC26256_111521.
Step 12: Dihydrofolate <=> Tetrahydrofolate. Reaction R00936 or R00939.

Histidine biosynthesis, PRPP => histidine (module M00026, partly present):
Step 1: 5-Phospho-alpha-D-ribose 1-diphosphate <=> 1-(5-Phospho-D-ribosyl)-ATP. 1-(5-Phospho-D-ribosyl)-ATP + Diphosphate <=> ATP + 5-Phospho-alpha-D-ribose 1-diphosphate (R01071, EC 2.4.2.17). Catalysed by ATP phosphoribosyltransferase: IMCC26256_111049.
Step 2: 1-(5-Phospho-D-ribosyl)-ATP <=> Phosphoribosyl-AMP. Reaction R04035.
Step 3: Phosphoribosyl-AMP <=> 5-(5-Phospho-D-ribosylaminoformimino)-1-(5-phosphoribosyl)-imidazole-4-carboxamide. Phosphoribosyl-AMP + H2O <=> 5-(5-Phospho-D-ribosylaminoformimino)-1-(5-phosphoribosyl)-imidazole-4-carboxamide (R04037, EC 3.5.4.19). Catalysed by phosphoribosyl-AMP cyclohydrolase: IMCC26256_111249.
Step 4: 5-(5-Phospho-D-ribosylaminoformimino)-1-(5-phosphoribosyl)-imidazole-4-carboxamide <=> N-(5'-Phospho-D-1'-ribulosylformimino)-5-amino-1-(5''-phospho-D-ribosyl)-4-imidazolecarboxamide (R04640, EC 5.3.1.16). Catalysed by phosphoribosylformimino-5-aminoimidazole carboxamide ribotide isomerase: IMCC26256_111252.
Step 5: N-(5'-Phospho-D-1'-ribulosylformimino)-5-amino-1-(5''-phospho-D-ribosyl)-4-imidazolecarboxamide <=> D-erythro-1-(Imidazol-4-yl)glycerol 3-phosphate. N-(5'-Phospho-D-1'-ribulosylformimino)-5-amino-1-(5''-phospho-D-ribosyl)-4-imidazolecarboxamide + L-Glutamine <=> D-erythro-1-(Imidazol-4-yl)glycerol 3-phosphate + 1-(5'-Phosphoribosyl)-5-amino-4-imidazolecarboxamide + L-Glutamate (R04558, EC 4.3.2.10). Catalysed by imidazole glycerol-phosphate synthase subunit HisF: IMCC26256_111497; imidazole glycerol-phosphate synthase subunit HisH: IMCC26256_111496.
Step 6: D-erythro-1-(Imidazol-4-yl)glycerol 3-phosphate <=> 3-(Imidazol-4-yl)-2-oxopropyl phosphate. D-erythro-1-(Imidazol-4-yl)glycerol 3-phosphate <=> 3-(Imidazol-4-yl)-2-oxopropyl phosphate + H2O (R03457, EC 4.2.1.19). Catalysed by imidazoleglycerol-phosphate dehydratase: IMCC26256_111253.
Step 7: 3-(Imidazol-4-yl)-2-oxopropyl phosphate <=> L-Histidinol phosphate. L-Histidinol phosphate + 2-Oxoglutarate <=> 3-(Imidazol-4-yl)-2-oxopropyl phosphate + L-Glutamate (R03243, EC 2.6.1.9). Catalysed by histidinol-phosphate aminotransferase: IMCC26256_111254.
Step 8: L-Histidinol phosphate <=> L-Histidinol. L-Histidinol phosphate + H2O <=> L-Histidinol + Orthophosphate (R03013, EC 3.1.3.15). Catalysed by histidinol-phosphatase: IMCC26256_111309.
Step 9: L-Histidinol <=> L-Histidinal. L-Histidinol + NAD+ <=> L-Histidinal + NADH + H+ (R03012, EC 1.1.1.23). Catalysed by histidinol dehydrogenase: IMCC26256_111255.
Step 10: L-Histidinal <=> L-Histidine. L-Histidinal + H2O + NAD+ <=> L-Histidine + NADH + H+ (R01163, EC 1.1.1.23). Catalysed by histidinol dehydrogenase: IMCC26256_111255.

Reductive pentose phosphate cycle (Calvin cycle) (module M00165, partly present):
Step 1: CO2 + D-Ribulose 1,5-bisphosphate <=> 3-Phospho-D-glycerate. Reaction R00024.
Step 2: 3-Phospho-D-glycerate <=> 3-Phospho-D-glyceroyl phosphate. ATP + 3-Phospho-D-glycerate <=> ADP + 3-Phospho-D-glyceroyl phosphate (R01512, EC 2.7.2.3). Catalysed by phosphoglycerate kinase: IMCC26256_111220.
Step 3: 3-Phospho-D-glyceroyl phosphate <=> D-Glyceraldehyde 3-phosphate. D-Glyceraldehyde 3-phosphate + Orthophosphate + NAD+ <=> 3-Phospho-D-glyceroyl phosphate + NADH + H+ (R01061, EC 1.2.1.12). Catalysed by glyceraldehyde 3-phosphate dehydrogenase (phosphorylating): IMCC26256_111221.
Step 4: D-Glyceraldehyde 3-phosphate <=> Glycerone phosphate (R01015, EC 5.3.1.1). Catalysed by triosephosphate isomerase (TIM): IMCC26256_111219.
Step 5: D-Glyceraldehyde 3-phosphate + Glycerone phosphate <=> D-Fructose 1,6-bisphosphate. Reaction R01068.
Step 6: D-Fructose 1,6-bisphosphate <=> D-Fructose 6-phosphate. D-Fructose 1,6-bisphosphate + H2O <=> D-Fructose 6-phosphate + Orthophosphate (R00762, EC 3.1.3.11). Catalysed by fructose-1,6-bisphosphatase II: IMCC26256_111677.
Step 7: D-Fructose 6-phosphate + D-Glyceraldehyde 3-phosphate <=> D-Erythrose 4-phosphate + D-Xylulose 5-phosphate. Reaction R01067 (IMCC26256_111173), as in step 1 of module M00007.
Step 8: D-Erythrose 4-phosphate + Glycerone phosphate <=> Sedoheptulose 1,7-bisphosphate. Reaction R01829.
Step 9: From the product of step 7: D-Erythrose 4-phosphate + D-Fructose 6-phosphate <=> Sedoheptulose 7-phosphate + D-Glyceraldehyde 3-phosphate. Reaction R08575 (IMCC26256_111174), as in step 2 of module M00007.
Step 10: From the product of step 8: Sedoheptulose 1,7-bisphosphate <=> Sedoheptulose 7-phosphate. Reaction R01845.
Step 11: Sedoheptulose 7-phosphate + D-Glyceraldehyde 3-phosphate <=> D-Ribose 5-phosphate + D-Xylulose 5-phosphate. Reaction R01641 (IMCC26256_111173), as in step 3 of module M00007.
Step 12: D-Ribose 5-phosphate <=> D-Ribulose 5-phosphate. Reaction R01056 (IMCC26256_111690), as in step 5 of module M00007.
Step 13: From the product of step 11: D-Xylulose 5-phosphate <=> D-Ribulose 5-phosphate. Reaction R01529 (IMCC26256_111042), as in step 4 of module M00007.
Step 14: D-Ribulose 5-phosphate <=> D-Ribulose 1,5-bisphosphate. Reaction R01523.

Riboflavin biosynthesis, plants and bacteria, GTP => riboflavin/FMN/FAD (module M00125, partly present):
Step 1: GTP <=> 2,5-Diamino-6-(5-phospho-D-ribosylamino)pyrimidin-4(3H)-one. GTP + 4 H2O <=> Formate + 2,5-Diamino-6-(5-phospho-D-ribosylamino)pyrimidin-4(3H)-one + 2 Orthophosphate (R00425, EC 3.5.4.25). Catalysed by 3,4-dihydroxy 2-butanone 4-phosphate synthase / GTP cyclohydrolase II: IMCC26256_111047.
Step 2: 2,5-Diamino-6-(5-phospho-D-ribosylamino)pyrimidin-4(3H)-one <=> 5-Amino-6-(5'-phosphoribosylamino)uracil. 2,5-Diamino-6-(5-phospho-D-ribosylamino)pyrimidin-4(3H)-one + H2O <=> 5-Amino-6-(5'-phosphoribosylamino)uracil + Ammonia (R03459, EC 3.5.4.26). Catalysed by diaminohydroxyphosphoribosylaminopyrimidine deaminase / 5-amino-6-(5-phosphoribosylamino)uracil reductase: IMCC26256_111045.
Step 3: 5-Amino-6-(5'-phosphoribosylamino)uracil <=> 5-Amino-6-(5'-phospho-D-ribitylamino)uracil. 5-Amino-6-(5'-phospho-D-ribitylamino)uracil + NADP+ <=> 5-Amino-6-(5'-phosphoribosylamino)uracil + NADPH + H+ (R03458, EC 1.1.1.193). Catalysed by diaminohydroxyphosphoribosylaminopyrimidine deaminase / 5-amino-6-(5-phosphoribosylamino)uracil reductase: IMCC26256_111045.
Step 4: 5-Amino-6-(5'-phospho-D-ribitylamino)uracil <=> 5-Amino-6-(1-D-ribitylamino)uracil. Reaction R07280.
Step 5: New starting compound: D-Ribulose 5-phosphate <=> L-3,4-Dihydroxybutan-2-one 4-phosphate. D-Ribulose 5-phosphate <=> L-3,4-Dihydroxybutan-2-one 4-phosphate + Formate (R07281, EC 4.1.99.12). Catalysed by 3,4-dihydroxy 2-butanone 4-phosphate synthase: IMCC26256_111866; 3,4-dihydroxy 2-butanone 4-phosphate synthase / GTP cyclohydrolase II: IMCC26256_111047.
Step 6: 5-Amino-6-(1-D-ribitylamino)uracil + L-3,4-Dihydroxybutan-2-one 4-phosphate <=> 6,7-Dimethyl-8-(D-ribityl)lumazine. 5-Amino-6-(1-D-ribitylamino)uracil + L-3,4-Dihydroxybutan-2-one 4-phosphate <=> 6,7-Dimethyl-8-(D-ribityl)lumazine + 2 H2O + Orthophosphate (R04457, EC 2.5.1.78). Catalysed by 6,7-dimethyl-8-ribityllumazine synthase: IMCC26256_111048.
Step 7: 6,7-Dimethyl-8-(D-ribityl)lumazine <=> Riboflavin. 2 6,7-Dimethyl-8-(D-ribityl)lumazine <=> Riboflavin + 5-Amino-6-(1-D-ribitylamino)uracil (R00066, EC 2.5.1.9). Catalysed by riboflavin synthase: IMCC26256_111046.
Step 8: Riboflavin <=> FMN. ATP + Riboflavin <=> ADP + FMN (R00549, EC 2.7.1.26). Catalysed by riboflavin kinase / FMN adenylyltransferase: IMCC26256_11815.
Step 9: FMN <=> FAD. ATP + FMN <=> Diphosphate + FAD (R00161, EC 2.7.7.2). Catalysed by riboflavin kinase / FMN adenylyltransferase: IMCC26256_11815.

Deoxyribonucleotide biosynthesis, ADP/GDP/CDP/UDP => dATP/dGTP/dCTP/dUTP (module M00053, partly present):
Step 1: ADP <=> dADP. dADP + Thioredoxin disulfide + H2O <=> Thioredoxin + ADP (R02017, EC 1.17.4.1). Catalysed by ribonucleoside-diphosphate reductase alpha chain: IMCC26256_11844.
Step 2: dADP <=> dATP. ATP + dADP <=> ADP + dATP (R01137, EC 2.7.4.6). Catalysed by nucleoside-diphosphate kinase: IMCC26256_111520.
Step 3: New starting compound: GDP <=> dGDP. dGDP + Thioredoxin disulfide + H2O <=> GDP + Thioredoxin (R02019, EC 1.17.4.1). Catalysed by ribonucleoside-diphosphate reductase alpha chain: IMCC26256_11844.
Step 4: dGDP <=> dGTP. ATP + dGDP <=> ADP + dGTP (R01857, EC 2.7.4.6). Catalysed by nucleoside-diphosphate kinase: IMCC26256_111520.
Step 5: New starting compound: CDP <=> dCDP. dCDP + Thioredoxin disulfide + H2O <=> Thioredoxin + CDP (R02024, EC 1.17.4.1). Catalysed by ribonucleoside-diphosphate reductase alpha chain: IMCC26256_11844.
Step 6: dCDP <=> dCTP. ATP + dCDP <=> ADP + dCTP (R02326, EC 2.7.4.6). Catalysed by nucleoside-diphosphate kinase: IMCC26256_111520.
Step 7: New starting compound: UDP <=> dUDP. dUDP + Thioredoxin disulfide + H2O <=> Thioredoxin + UDP (R02018, EC 1.17.4.1). Catalysed by ribonucleoside-diphosphate reductase alpha chain: IMCC26256_11844.
Step 8: dUDP <=> dUTP. ATP + dUDP <=> ADP + dUTP (R02331, EC 2.7.4.6). Catalysed by nucleoside-diphosphate kinase: IMCC26256_111520.

Gluconeogenesis, oxaloacetate => fructose-6P (module M00003, partly present):
Step 1: Oxaloacetate <=> Phosphoenolpyruvate. GTP + Oxaloacetate <=> GDP + Phosphoenolpyruvate + CO2 (R00431, EC 4.1.1.32). Catalysed by phosphoenolpyruvate carboxykinase (GTP): IMCC26256_11758. Alternatively: ITP + Oxaloacetate <=> IDP + Phosphoenolpyruvate + CO2 (R00726, EC 4.1.1.32). Catalysed by phosphoenolpyruvate carboxykinase (GTP): IMCC26256_11758.
Step 2: Phosphoenolpyruvate <=> 2-Phospho-D-glycerate. 2-Phospho-D-glycerate <=> Phosphoenolpyruvate + H2O (R00658, EC 4.2.1.11). Catalysed by enolase 1/2/3: IMCC26256_11397.
Step 3: 2-Phospho-D-glycerate <=> 3-Phospho-D-glycerate (R01518, EC 5.4.2.11, 5.4.2.12). Catalysed by 2,3-bisphosphoglycerate-dependent phosphoglycerate mutase: IMCC26256_111314; 2,3-bisphosphoglycerate-independent phosphoglycerate mutase: IMCC26256_111712.
Step 4: 3-Phospho-D-glycerate <=> 3-Phospho-D-glyceroyl phosphate. Reaction R01512 (IMCC26256_111220), as in step 2 of module M00165.
Step 5: 3-Phospho-D-glyceroyl phosphate <=> D-Glyceraldehyde 3-phosphate. Reaction R01061 (IMCC26256_111221), as in step 3 of module M00165.
Step 6: D-Glyceraldehyde 3-phosphate <=> Glycerone phosphate. Reaction R01015 (IMCC26256_111219), as in step 4 of module M00165.
Step 7: Glycerone phosphate + D-Glyceraldehyde 3-phosphate <=> D-Fructose 1,6-bisphosphate. Reaction R01068.
Step 8: D-Fructose 1,6-bisphosphate <=> D-Fructose 6-phosphate. Reaction R00762 (IMCC26256_111677), as in step 6 of module M00165.

Glycolysis (Embden-Meyerhof pathway), glucose => pyruvate (module M00001, partly present):
Step 1: alpha-D-Glucose <=> alpha-D-Glucose 6-phosphate. ATP + alpha-D-Glucose <=> ADP + alpha-D-Glucose 6-phosphate (R01786, EC 2.7.1.2). Catalysed by glucokinase: IMCC26256_11909.
Step 2: alpha-D-Glucose 6-phosphate <=> D-Fructose 6-phosphate (R13199, EC 5.3.1.9). Catalysed by glucose-6-phosphate isomerase: IMCC26256_1186; glucose/mannose-6-phosphate isomerase: IMCC26256_111635.
Step 3: D-Fructose 6-phosphate <=> D-Fructose 1,6-bisphosphate. ATP + D-Fructose 6-phosphate <=> ADP + D-Fructose 1,6-bisphosphate (R00756, EC 2.7.1.11). Catalysed by ATP-dependent phosphofructokinase / diphosphate-dependent phosphofructokinase: IMCC26256_11931.
Step 4: D-Fructose 1,6-bisphosphate <=> Glycerone phosphate + D-Glyceraldehyde 3-phosphate. Reaction R01068.
Step 5: Glycerone phosphate <=> D-Glyceraldehyde 3-phosphate. Reaction R01015 (IMCC26256_111219), as in step 4 of module M00165.
Step 6: D-Glyceraldehyde 3-phosphate <=> 3-Phospho-D-glyceroyl phosphate. Reaction R01061 (IMCC26256_111221), as in step 3 of module M00165.
Step 7: 3-Phospho-D-glyceroyl phosphate <=> 3-Phospho-D-glycerate. Reaction R01512 (IMCC26256_111220), as in step 2 of module M00165.
Step 8: 3-Phospho-D-glycerate <=> 2-Phospho-D-glycerate. Reaction R01518 (IMCC26256_111314, IMCC26256_111712), as in step 3 of module M00003.
Step 9: 2-Phospho-D-glycerate <=> Phosphoenolpyruvate. Reaction R00658 (IMCC26256_11397), as in step 2 of module M00003.
Step 10: Phosphoenolpyruvate <=> Pyruvate. Reaction R00200.

Menaquinone biosynthesis, chorismate (+ polyprenyl-PP) => menaquinol (module M00116, partly present):
Step 1: Chorismate <=> Isochorismate. Reaction R01717.
Step 2: Isochorismate <=> 2-Succinyl-5-enolpyruvyl-6-hydroxy-3-cyclohexene-1-carboxylate. Isochorismate + 2-Oxoglutarate <=> 2-Succinyl-5-enolpyruvyl-6-hydroxy-3-cyclohexene-1-carboxylate + CO2 (R08165, EC 2.2.1.9). Catalysed by 2-succinyl-5-enolpyruvyl-6-hydroxy-3-cyclohexene-1-carboxylate synthase: IMCC26256_111891.
Step 3: 2-Succinyl-5-enolpyruvyl-6-hydroxy-3-cyclohexene-1-carboxylate <=> (1R,6R)-6-Hydroxy-2-succinylcyclohexa-2,4-diene-1-carboxylate. 2-Succinyl-5-enolpyruvyl-6-hydroxy-3-cyclohexene-1-carboxylate <=> (1R,6R)-6-Hydroxy-2-succinylcyclohexa-2,4-diene-1-carboxylate + Pyruvate (R08166, EC 4.2.99.20). Catalysed by 2-succinyl-6-hydroxy-2,4-cyclohexadiene-1-carboxylate synthase: IMCC26256_111892.
Step 4: (1R,6R)-6-Hydroxy-2-succinylcyclohexa-2,4-diene-1-carboxylate <=> 2-Succinylbenzoate. 2-Succinylbenzoate + H2O <=> (1R,6R)-6-Hydroxy-2-succinylcyclohexa-2,4-diene-1-carboxylate (R04031, EC 4.2.1.113). Catalysed by o-succinylbenzoate synthase: IMCC26256_11515.
Step 5: 2-Succinylbenzoate <=> 2-Succinylbenzoyl-CoA. ATP + 2-Succinylbenzoate + CoA <=> AMP + Diphosphate + 2-Succinylbenzoyl-CoA (R04030, EC 6.2.1.26). Catalysed by o-succinylbenzoate---CoA ligase: IMCC26256_111894.
Step 6: 2-Succinylbenzoyl-CoA <=> 1,4-Dihydroxy-2-naphthoyl-CoA. 2-Succinylbenzoyl-CoA <=> 1,4-Dihydroxy-2-naphthoyl-CoA + H2O (R07263, EC 4.1.3.36). Catalysed by naphthoate synthase: IMCC26256_11512.
Step 7: 1,4-Dihydroxy-2-naphthoyl-CoA <=> 1,4-Dihydroxy-2-naphthoate. Reaction R07262.
Step 8: 1,4-Dihydroxy-2-naphthoate + all-trans-Polyprenyl diphosphate <=> Demethylmenaquinol. all-trans-Polyprenyl diphosphate + 1,4-Dihydroxy-2-naphthoate <=> Demethylmenaquinol + Diphosphate + CO2 (R10757, EC 2.5.1.74). Catalysed by 1,4-dihydroxy-2-naphthoate polyprenyltransferase: IMCC26256_111875, IMCC26256_111893.
Step 9: Demethylmenaquinol <=> Menaquinol. Demethylmenaquinol + S-Adenosyl-L-methionine <=> Menaquinol + S-Adenosyl-L-homocysteine (R09736, EC 2.1.1.163). Catalysed by demethylmenaquinone methyltransferase / 2-methoxy-6-polyprenyl-1,4-benzoquinol methylase: IMCC26256_111888.

C5 isoprenoid biosynthesis, non-mevalonate pathway (module M00096, partly present):
Step 1: D-Glyceraldehyde 3-phosphate + Pyruvate <=> 1-Deoxy-D-xylulose 5-phosphate. Reaction R05636.
Step 2: 1-Deoxy-D-xylulose 5-phosphate <=> 2-C-Methyl-D-erythritol 4-phosphate. 2-C-Methyl-D-erythritol 4-phosphate + NADP+ <=> 1-Deoxy-D-xylulose 5-phosphate + NADPH + H+ (R05688, EC 1.1.1.267). Catalysed by 1-deoxy-D-xylulose-5-phosphate reductoisomerase: IMCC26256_11797.
Step 3: 2-C-Methyl-D-erythritol 4-phosphate <=> 4-(Cytidine 5'-diphospho)-2-C-methyl-D-erythritol. 2-C-Methyl-D-erythritol 4-phosphate + CTP <=> 4-(Cytidine 5'-diphospho)-2-C-methyl-D-erythritol + Diphosphate (R05633, EC 2.7.7.60). Catalysed by 2-C-methyl-D-erythritol 4-phosphate cytidylyltransferase: IMCC26256_11265.
Step 4: 4-(Cytidine 5'-diphospho)-2-C-methyl-D-erythritol <=> 2-Phospho-4-(cytidine 5'-diphospho)-2-C-methyl-D-erythritol. 4-(Cytidine 5'-diphospho)-2-C-methyl-D-erythritol + ATP <=> 2-Phospho-4-(cytidine 5'-diphospho)-2-C-methyl-D-erythritol + ADP (R05634, EC 2.7.1.148). Catalysed by 4-diphosphocytidyl-2-C-methyl-D-erythritol kinase: IMCC26256_11386.
Step 5: 2-Phospho-4-(cytidine 5'-diphospho)-2-C-methyl-D-erythritol <=> 2-C-Methyl-D-erythritol 2,4-cyclodiphosphate. 2-Phospho-4-(cytidine 5'-diphospho)-2-C-methyl-D-erythritol <=> 2-C-Methyl-D-erythritol 2,4-cyclodiphosphate + CMP (R05637, EC 4.6.1.12). Catalysed by 2-C-methyl-D-erythritol 2,4-cyclodiphosphate synthase: IMCC26256_11266.
Step 6: 2-C-Methyl-D-erythritol 2,4-cyclodiphosphate <=> 1-Hydroxy-2-methyl-2-butenyl 4-diphosphate. 2-C-Methyl-D-erythritol 2,4-cyclodiphosphate + 2 Reduced ferredoxin <=> 1-Hydroxy-2-methyl-2-butenyl 4-diphosphate + H2O + 2 Oxidized ferredoxin (R08689, EC 1.17.7.1). Catalysed by (E)-4-hydroxy-3-methylbut-2-enyl-diphosphate synthase: IMCC26256_11799. Alternatively: 1-Hydroxy-2-methyl-2-butenyl 4-diphosphate + H2O + Oxidized flavodoxin <=> 2-C-Methyl-D-erythritol 2,4-cyclodiphosphate + Reduced flavodoxin (R10859, EC 1.17.7.3). Catalysed by (E)-4-hydroxy-3-methylbut-2-enyl-diphosphate synthase: IMCC26256_11799.
Step 7: 1-Hydroxy-2-methyl-2-butenyl 4-diphosphate <=> Isopentenyl diphosphate. 1-Hydroxy-2-methyl-2-butenyl 4-diphosphate + 2 Reduced ferredoxin + 2 H+ <=> Isopentenyl diphosphate + 2 Oxidized ferredoxin + H2O (R05884, EC 1.17.7.4). Catalysed by 4-hydroxy-3-methylbut-2-en-1-yl diphosphate reductase: IMCC26256_111115.
Step 8: Isopentenyl diphosphate <=> Dimethylallyl diphosphate. Reaction R01123.

Shikimate pathway, phosphoenolpyruvate + erythrose-4P => chorismate (module M00022, partly present):
Step 1: Phosphoenolpyruvate + D-Erythrose 4-phosphate <=> 2-Dehydro-3-deoxy-D-arabino-heptonate 7-phosphate. Phosphoenolpyruvate + D-Erythrose 4-phosphate + H2O <=> 2-Dehydro-3-deoxy-D-arabino-heptonate 7-phosphate + Orthophosphate (R01826, EC 2.5.1.54). Catalysed by 3-deoxy-7-phosphoheptulonate synthase: IMCC26256_111749.
Step 2: 2-Dehydro-3-deoxy-D-arabino-heptonate 7-phosphate <=> 3-Dehydroquinate. Reaction R03083.
Step 3: 3-Dehydroquinate <=> 3-Dehydroshikimate. 3-Dehydroquinate <=> 3-Dehydroshikimate + H2O (R03084, EC 4.2.1.10). Catalysed by 3-dehydroquinate dehydratase II: IMCC26256_111019.
Step 4: 3-Dehydroshikimate <=> Shikimate. Shikimate + NADP+ <=> 3-Dehydroshikimate + NADPH + H+ (R02413, EC 1.1.1.25). Catalysed by shikimate dehydrogenase: IMCC26256_111003.
Step 5: Shikimate <=> Shikimate 3-phosphate. ATP + Shikimate <=> ADP + Shikimate 3-phosphate (R02412, EC 2.7.1.71). Catalysed by shikimate kinase: IMCC26256_111017.
Step 6: Shikimate 3-phosphate <=> 5-O-(1-Carboxyvinyl)-3-phosphoshikimate. Phosphoenolpyruvate + Shikimate 3-phosphate <=> Orthophosphate + 5-O-(1-Carboxyvinyl)-3-phosphoshikimate (R03460, EC 2.5.1.19). Catalysed by 3-phosphoshikimate 1-carboxyvinyltransferase: IMCC26256_111112.
Step 7: 5-O-(1-Carboxyvinyl)-3-phosphoshikimate <=> Chorismate. 5-O-(1-Carboxyvinyl)-3-phosphoshikimate <=> Chorismate + Orthophosphate (R01714, EC 4.2.3.5). Catalysed by chorismate synthase: IMCC26256_111016.

De novo pyrimidine biosynthesis, glutamine (+ PRPP) => UMP (module M00051, partly present):
Step 1: L-Glutamine <=> Carbamoyl phosphate. 2 ATP + L-Glutamine + HCO3- + H2O <=> 2 ADP + Orthophosphate + L-Glutamate + Carbamoyl phosphate (R00575, EC 6.3.5.5). Catalysed by carbamoyl-phosphate synthase large subunit: IMCC26256_111029; carbamoyl-phosphate synthase small subunit: IMCC26256_111028.
Step 2: Carbamoyl phosphate <=> N-Carbamoyl-L-aspartate. Carbamoyl phosphate + L-Aspartate <=> Orthophosphate + N-Carbamoyl-L-aspartate (R01397, EC 2.1.3.2). Catalysed by aspartate carbamoyltransferase catalytic subunit: IMCC26256_111026.
Step 3: N-Carbamoyl-L-aspartate <=> (S)-Dihydroorotate. (S)-Dihydroorotate + H2O <=> N-Carbamoyl-L-aspartate (R01993, EC 3.5.2.3). Catalysed by dihydroorotase: IMCC26256_111027.
Step 4: (S)-Dihydroorotate <=> Orotate. (S)-Dihydroorotate + NAD+ <=> Orotate + H+ + NADH (R01869, EC 1.3.1.14). Catalysed by dihydroorotate dehydrogenase (NAD+) catalytic subunit: IMCC26256_111030.
Step 5: Orotate + 5-Phospho-alpha-D-ribose 1-diphosphate <=> Orotidine 5'-phosphate. Orotidine 5'-phosphate + Diphosphate <=> Orotate + 5-Phospho-alpha-D-ribose 1-diphosphate (R01870, EC 2.4.2.10). Catalysed by orotate phosphoribosyltransferase: IMCC26256_112292.
Step 6: Orotidine 5'-phosphate <=> UMP. Orotidine 5'-phosphate <=> UMP + CO2 (R00965, EC 4.1.1.23). Catalysed by orotidine-5'-phosphate decarboxylase: IMCC26256_111031.

Methionine biosynthesis, aspartate => homoserine => methionine (module M00017, partly present):
Step 1: L-Aspartate <=> 4-Phospho-L-aspartate. Reaction R00480 (IMCC26256_11183), as in step 1 of module M00016.
Step 2: 4-Phospho-L-aspartate <=> L-Aspartate 4-semialdehyde. Reaction R02291 (IMCC26256_11184), as in step 2 of module M00016.
Step 3: L-Aspartate 4-semialdehyde <=> L-Homoserine. L-Homoserine + NAD+ <=> L-Aspartate 4-semialdehyde + NADH + H+ (R01773, EC 1.1.1.3). Catalysed by homoserine dehydrogenase: IMCC26256_111716. Alternatively: L-Homoserine + NADP+ <=> L-Aspartate 4-semialdehyde + NADPH + H+ (R01775, EC 1.1.1.3). Catalysed by homoserine dehydrogenase: IMCC26256_111716.
